Glycerophospholipid metabolism in Streptococcus agalactiae 2603V R
Subsystem of EMBL GEMs Streptococcus agalactiae 2603V R, a genome-scale metabolic model of Streptococcus agalactiae 2603V R. It holds 77 reactions and 8 genes.
The model file names no subsystems; reactions are grouped by the subsystem or pathway that their identifiers have in BiGG, VMH, KEGG or MetaCyc, so a group may be only a fragment of its pathway.

reaction | equation | compartment | EC | gene rule | PMID
2-acyl-glycerophospho-ethanolamine acyltransferase (n-C16:0) | 2-Acyl-sn-glycero-3-phosphoethanolamine (n-C16:0) + ATP + Hexadecanoate (n-C16:0) → AMP + Phosphatidylethanolamine (dihexadecanoyl, n-C16:0) + Diphosphate | cytosol | 2.3.1.40 | - | -
Acyl-(acyl carrier protein):phosphate acyltransferase (C12:0) | Dodecanoyl-ACP (n-C12:0ACP) + H+ + Phosphate → Acyl carrier protein + Dodecanoly-phosphate (n-C12:0) | cytosol | - | NP_687058.1 | -
Acylphosphatase (C12:0) | Dodecanoly-phosphate (n-C12:0) + H2O → Dodecanoate (n-C12:0) + 2 H+ + Phosphate | cytosol | - | - | -
2-acyl-glycerophospho-ethanolamine acyltransferase (n-C12:0) | 2-Acyl-sn-glycero-3-phosphoethanolamine (n-C12:0) + ATP + Dodecanoate (n-C12:0) → AMP + Phosphatidylethanolamine (didodecanoyl, n-C12:0) + Diphosphate | cytosol | - | - | -
Acyl-(acyl carrier protein):phosphate acyltransferase (C14:0) | H+ + Myristoyl-ACP (n-C14:0ACP) + Phosphate → Acyl carrier protein + Tetradecanoyl-phosphate (n-C14:0) | cytosol | - | NP_687058.1 | -
Acyl-phosphate:glycerol-3-phosphate acyltransferase (C14:0) | Glycerol 3-phosphate + Tetradecanoyl-phosphate (n-C14:0) → 1-tetradecanoyl-sn-glycerol 3-phosphate + H+ + Phosphate | cytosol | - | NP_688164.1 | -
1-tetradecanoyl-sn-glycerol 3-phosphate O-acyltransferase (n-C14:0) | 1-tetradecanoyl-sn-glycerol 3-phosphate + Myristoyl-ACP (n-C14:0ACP) → Acyl carrier protein + 1,2-ditetradecanoyl-sn-glycerol 3-phosphate | cytosol | 2.3.1.51 | - | -
CDP-diacylglycerol synthetase (n-C14:0) | CTP + H+ + 1,2-ditetradecanoyl-sn-glycerol 3-phosphate → CDP-1,2-ditetradecanoylglycerol + Diphosphate | cytosol | 2.7.7.41 | NP_687566.1 | -
Phosphatidylserine syntase (n-C14:0) | CDP-1,2-ditetradecanoylglycerol + L-Serine → CMP + H+ + Phosphatidylserine (ditetradecanoyl, n-C14:0) | cytosol | - | - | -
Phosphatidylserine decarboxylase (n-C14:0) | H+ + Phosphatidylserine (ditetradecanoyl, n-C14:0) → CO2 + Phosphatidylethanolamine (ditetradecanoyl, n-C14:0) | cytosol | - | - | -
Phosphatidate phosphatase (n-C14:0) | H2O + 1,2-ditetradecanoyl-sn-glycerol 3-phosphate → 1,2-Diacyl-sn-glycerol (ditetradecanoyl, n-C14:0) + Phosphate | cytosol | - | - | -
Diacylglycerol kinase (n-C14:0) | 1,2-Diacyl-sn-glycerol (ditetradecanoyl, n-C14:0) + ATP → ADP + H+ + 1,2-ditetradecanoyl-sn-glycerol 3-phosphate | cytosol | - | NP_687866.1 or NP_688494.1 | -
Acyl-(acyl carrier protein):phosphate acyltransferase (C14:1) | H+ + Phosphate + Cis-tetradec-7-enoyl-[acyl-carrier protein] (n-C14:1) → Acyl carrier protein + Tetradecanoyl-phosphate (n-C14:1) | cytosol | - | NP_687058.1 | -
Acylphosphatase (C14:1) | H2O + Tetradecanoyl-phosphate (n-C14:1) → 2 H+ + Phosphate + Tetradecenoate (n-C14:1) | cytosol | - | - | -
2-acyl-glycerophospho-ethanolamine acyltransferase (n-C14:1) | 2-Acyl-sn-glycero-3-phosphoethanolamine (n-C14:1) + ATP + Tetradecenoate (n-C14:1) → AMP + Phosphatidylethanolamine (ditetradec-7-enoyl, n-C14:1) + Diphosphate | cytosol | - | - | -
Acyl-(acyl carrier protein):phosphate acyltransferase (C16:0) | H+ + Palmitoyl-ACP (n-C16:0ACP) + Phosphate → Acyl carrier protein + Hexadecanoyl-phosphate (n-C16:0) | cytosol | - | NP_687058.1 | -
Acyl-phosphate:glycerol-3-phosphate acyltransferase (C16:0) | Glycerol 3-phosphate + Hexadecanoyl-phosphate (n-C16:0) → 1-hexadecanoyl-sn-glycerol 3-phosphate + H+ + Phosphate | cytosol | - | NP_688164.1 | -
1-hexadecanoyl-sn-glycerol 3-phosphate O-acyltransferase (n-C16:0) | 1-hexadecanoyl-sn-glycerol 3-phosphate + Palmitoyl-ACP (n-C16:0ACP) → Acyl carrier protein + 1,2-dihexadecanoyl-sn-glycerol 3-phosphate | cytosol | 2.3.1.51 | - | -
CDP-diacylglycerol synthetase (n-C16:0) | CTP + H+ + 1,2-dihexadecanoyl-sn-glycerol 3-phosphate → CDP-1,2-dihexadecanoylglycerol + Diphosphate | cytosol | 2.7.7.41 | NP_687566.1 | -
Phosphatidylglycerol synthase (n-C16:0) | CDP-1,2-dihexadecanoylglycerol + Glycerol 3-phosphate → CMP + H+ + Phosphatidylglycerophosphate (dihexadecanoyl, n-C16:0) | cytosol | 2.7.8.5 | - | -
Phosphatidylglycerol phosphate phosphatase (n-C16:0) | H2O + Phosphatidylglycerophosphate (dihexadecanoyl, n-C16:0) → Phosphatidylglycerol (dihexadecanoyl, n-C16:0) + Phosphate | cytosol | 3.1.3.27 | - | -
Phosphatidate phosphatase (n-C16:0) | H2O + 1,2-dihexadecanoyl-sn-glycerol 3-phosphate → 1,2-Diacyl-sn-glycerol (dihexadecanoyl, n-C16:0) + Phosphate | cytosol | 3.1.3.4 | - | -
Diacylglycerol kinase (n-C16:0) | 1,2-Diacyl-sn-glycerol (dihexadecanoyl, n-C16:0) + ATP → ADP + H+ + 1,2-dihexadecanoyl-sn-glycerol 3-phosphate | cytosol | 2.7.1.107 | NP_687866.1 or NP_688494.1 | -
Acyl-(acyl carrier protein):phosphate acyltransferase (C16:1) | H+ + Cis-hexadec-9-enoyl-[acyl-carrier protein] (n-C16:1) + Phosphate → Acyl carrier protein + Hexadecanoyl-phosphate (n-C16:1) | cytosol | - | NP_687058.1 | -
Acyl-phosphate:glycerol-3-phosphate acyltransferase (C16:1) | Glycerol 3-phosphate + Hexadecanoyl-phosphate (n-C16:1) → 1-hexadec-9-enoyl-sn-glycerol 3-phosphate + H+ + Phosphate | cytosol | - | NP_688164.1 | -
1-hexadec-7-enoyl-sn-glycerol 3-phosphate O-acyltransferase (n-C16:1) | 1-hexadec-9-enoyl-sn-glycerol 3-phosphate + Cis-hexadec-9-enoyl-[acyl-carrier protein] (n-C16:1) → Acyl carrier protein + 1,2-dihexadec-9-enoyl-sn-glycerol 3-phosphate | cytosol | 2.3.1.51 | - | -
CDP-diacylglycerol synthetase (n-C16:1) | CTP + H+ + 1,2-dihexadec-9-enoyl-sn-glycerol 3-phosphate → CDP-1,2-dihexadec-9-enoylglycerol + Diphosphate | cytosol | 2.7.7.41 | NP_687566.1 | -
CDP-Diacylglycerol pyrophostatase (n-C16:1) | CDP-1,2-dihexadec-9-enoylglycerol + H2O → CMP + 2 H+ + 1,2-dihexadec-9-enoyl-sn-glycerol 3-phosphate | cytosol | 3.6.1.26 | - | -
Acyl-(acyl carrier protein):phosphate acyltransferase (C18:0) | H+ + Octadecanoyl-ACP (n-C18:0ACP) + Phosphate → Acyl carrier protein + Octadecanoyl-phosphate (n-C18:0) | cytosol | - | NP_687058.1 | -
Acyl-phosphate:glycerol-3-phosphate acyltransferase (C18:0) | Glycerol 3-phosphate + Octadecanoyl-phosphate (n-C18:0) → 1-octadecanoyl-sn-glycerol 3-phosphate + H+ + Phosphate | cytosol | - | NP_688164.1 | -
1-octadecanoyl-sn-glycerol 3-phosphate O-acyltransferase (n-C18:0) | 1-octadecanoyl-sn-glycerol 3-phosphate + Octadecanoyl-ACP (n-C18:0ACP) → Acyl carrier protein + 1,2-dioctadecanoyl-sn-glycerol 3-phosphate | cytosol | 2.3.1.51 | - | -
CDP-diacylglycerol synthetase (n-C18:0) | CTP + H+ + 1,2-dioctadecanoyl-sn-glycerol 3-phosphate → CDP-1,2-dioctadecanoylglycerol + Diphosphate | cytosol | 2.7.7.41 | NP_687566.1 | -
Phosphatidylserine syntase (n-C18:0) | CDP-1,2-dioctadecanoylglycerol + L-Serine → CMP + H+ + Phosphatidylserine (dioctadecanoyl, n-C18:0) | cytosol | 2.7.8.8 | - | -
Phosphatidylserine decarboxylase (n-C18:0) | H+ + Phosphatidylserine (dioctadecanoyl, n-C18:0) → CO2 + Phosphatidylethanolamine (dioctadecanoyl, n-C18:0) | cytosol | 4.1.1.65 | - | -
Phosphatidate phosphatase (n-C18:0) | H2O + 1,2-dioctadecanoyl-sn-glycerol 3-phosphate → 1,2-Diacyl-sn-glycerol (dioctadecanoyl, n-C18:0) + Phosphate | cytosol | - | - | -
Diacylglycerol kinase (n-C18:0) | 1,2-Diacyl-sn-glycerol (dioctadecanoyl, n-C18:0) + ATP → ADP + H+ + 1,2-dioctadecanoyl-sn-glycerol 3-phosphate | cytosol | - | NP_687866.1 or NP_688494.1 | -
Acyl-(acyl carrier protein):phosphate acyltransferase (C18:1) | H+ + Cis-octadec-11-enoyl-[acyl-carrier protein] (n-C18:1) + Phosphate → Acyl carrier protein + Octadecanoyl-phosphate (n-C18:1) | cytosol | - | NP_687058.1 | -
Acyl-phosphate:glycerol-3-phosphate acyltransferase (C18:1) | Glycerol 3-phosphate + Octadecanoyl-phosphate (n-C18:1) → 1-octadec-11-enoyl-sn-glycerol 3-phosphate + H+ + Phosphate | cytosol | - | NP_688164.1 | -
1-octadec-7-enoyl-sn-glycerol 3-phosphate O-acyltransferase (n-C18:1) | 1-octadec-11-enoyl-sn-glycerol 3-phosphate + Cis-octadec-11-enoyl-[acyl-carrier protein] (n-C18:1) → Acyl carrier protein + 1,2-dioctadec-11-enoyl-sn-glycerol 3-phosphate | cytosol | 2.3.1.51 | - | -
CDP-diacylglycerol synthetase (n-C18:1) | CTP + H+ + 1,2-dioctadec-11-enoyl-sn-glycerol 3-phosphate → CDP-1,2-dioctadec-11-enoylglycerol + Diphosphate | cytosol | 2.7.7.41 | NP_687566.1 | -
Phosphatidylserine syntase (n-C18:1) | CDP-1,2-dioctadec-11-enoylglycerol + L-Serine → CMP + H+ + Phosphatidylserine (dioctadec-11-enoyl, n-C18:1) | cytosol | 2.7.8.8 | - | -
Phosphatidylserine decarboxylase (n-C18:1) | H+ + Phosphatidylserine (dioctadec-11-enoyl, n-C18:1) → CO2 + Phosphatidylethanolamine (dioctadec-11-enoyl, n-C18:1) | cytosol | 4.1.1.65 | - | -
Phosphatidate phosphatase (n-C18:1) | H2O + 1,2-dioctadec-11-enoyl-sn-glycerol 3-phosphate → 1,2-Diacyl-sn-glycerol (dioctadec-11-enoyl, n-C18:1) + Phosphate | cytosol | - | - | -
Diacylglycerol kinase (n-C18:1) | 1,2-Diacyl-sn-glycerol (dioctadec-11-enoyl, n-C18:1) + ATP → ADP + H+ + 1,2-dioctadec-11-enoyl-sn-glycerol 3-phosphate | cytosol | - | NP_687866.1 or NP_688494.1 | -
Aldose reductase (acetol) | Acetol + H+ + NADH → (R)-Propane-1,2-diol + NAD+ | cytosol | - | NP_687367.1 | -
Diacylglycerol kinase (n-C12:0) | 1,2-Diacyl-sn-glycerol (didodecanoyl, n-C12:0) + ATP → ADP + H+ + 1,2-didodecanoyl-sn-glycerol 3-phosphate | cytosol | - | NP_687866.1 or NP_688494.1 | -
CDP-diacylglycerol synthetase (n-C12:0) | CTP + H+ + 1,2-didodecanoyl-sn-glycerol 3-phosphate → CDP-1,2-didodecanoylglycerol + Diphosphate | cytosol | 2.7.7.41 | NP_687566.1 | -
CDP-Diacylglycerol pyrophostatase (n-C12:0) | CDP-1,2-didodecanoylglycerol + H2O → CMP + 2 H+ + 1,2-didodecanoyl-sn-glycerol 3-phosphate | cytosol | 3.6.1.26 | - | -
Lysophospholipase L2 (2-acylglycerophosphotidate, n-C14:0) | 2-tetradecanoyl-sn-glycerol 3-phosphate + H2O → Glycerol 3-phosphate + 2 H+ + Tetradecanoate (n-C14:0) | cytosol | 3.1.1.5 | - | -
Glycerol-3-phosphate acyltransferase (C14:0) | Glycerol 3-phosphate + Myristoyl-ACP (n-C14:0ACP) → 1-tetradecanoyl-sn-glycerol 3-phosphate + Acyl carrier protein | cytosol | 2.3.1.15 | NP_687058.1 | -
Glycerol-3-phosphate acyltransferase (C16:0) | Glycerol 3-phosphate + Palmitoyl-ACP (n-C16:0ACP) → 1-hexadecanoyl-sn-glycerol 3-phosphate + Acyl carrier protein | cytosol | 2.3.1.15 | NP_687058.1 | -
Glycerol-3-phosphate acyltransferase (C16:1) | Glycerol 3-phosphate + Cis-hexadec-9-enoyl-[acyl-carrier protein] (n-C16:1) → 1-hexadec-9-enoyl-sn-glycerol 3-phosphate + Acyl carrier protein | cytosol | 2.3.1.15 | NP_687058.1 | -
Glycerol-3-phosphate acyltransferase (C18:0) | Glycerol 3-phosphate + Octadecanoyl-ACP (n-C18:0ACP) → 1-octadecanoyl-sn-glycerol 3-phosphate + Acyl carrier protein | cytosol | 2.3.1.15 | NP_687058.1 | -
Glycerol-3-phosphate acyltransferase (C18:1) | Glycerol 3-phosphate + Cis-octadec-11-enoyl-[acyl-carrier protein] (n-C18:1) → 1-octadec-11-enoyl-sn-glycerol 3-phosphate + Acyl carrier protein | cytosol | 2.3.1.15 | NP_687058.1 | -
Glycerol-3-phosphate dehydrogenase (NAD) | Glycerol 3-phosphate + NAD+ ⇌ Dihydroxyacetone phosphate + H+ + NADH | cytosol | 1.1.1.94 | NP_687441.1 | -
Glycerol 3 phosphate dehydrogenase  menaquinone 7 | Glycerol 3-phosphate + Menaquinone 7 → Dihydroxyacetone phosphate + Menaquinol 7 | cytosol | - | NP_687309.1 | -
Lysophospholipase L2 (2-acylglycerophosphotidate, n-C16:1) | 2-hexadec-9-enoyl-sn-glycerol 3-phosphate + H2O → Glycerol 3-phosphate + 2 H+ + Hexadecenoate (n-C16:1) | cytosol | - | - | -
Lysophospholipase L2 (2-acylglycerophosphotidate, n-C18:0) | 2-octadecanoyl-sn-glycerol 3-phosphate + H2O → Glycerol 3-phosphate + 2 H+ + Octadecanoate (n-C18:0) | cytosol | 3.1.1.5 | - | -
Phosphatidate phosphatase (periplasmic, n-C12:0) | H2O + 1,2-didodecanoyl-sn-glycerol 3-phosphate → 1,2-Diacyl-sn-glycerol (didodecanoyl, n-C12:0) + Phosphate | periplasm | - | - | -
Phospholipase A1 (phosphatidate, n-C14:0) (periplasm) | H2O + 1,2-ditetradecanoyl-sn-glycerol 3-phosphate → 2-tetradecanoyl-sn-glycerol 3-phosphate + Tetradecanoate (n-C14:0) | periplasm | 3.1.1.32 | - | -
Phospholipase A1 (phosphatidate, n-C16:1) (periplasm) | H2O + 1,2-dihexadec-9-enoyl-sn-glycerol 3-phosphate → 2-hexadec-9-enoyl-sn-glycerol 3-phosphate + Hexadecenoate (n-C16:1) | periplasm | - | - | -
Phospholipase A1 (phosphatidate, n-C18:0) (periplasm) | H2O + 1,2-dioctadecanoyl-sn-glycerol 3-phosphate → 2-octadecanoyl-sn-glycerol 3-phosphate + Octadecanoate (n-C18:0) | periplasm | 3.1.1.32 | - | -
Phospholipase A1 (phosphatidylethanolamine, n-C12:0) (periplasm) | H2O + Phosphatidylethanolamine (didodecanoyl, n-C12:0) → 2-Acyl-sn-glycero-3-phosphoethanolamine (n-C12:0) + Dodecanoate (n-C12:0) + H+ | periplasm | - | - | -
Phospholipase A1 (phosphatidylethanolamine, n-C14:1) (periplasm) | H2O + Phosphatidylethanolamine (ditetradec-7-enoyl, n-C14:1) → 2-Acyl-sn-glycero-3-phosphoethanolamine (n-C14:1) + H+ + Tetradecenoate (n-C14:1) | periplasm | - | - | -
Phospholipase A1 (phosphatidylethanolamine, n-C16:0) (periplasm) | H2O + Phosphatidylethanolamine (dihexadecanoyl, n-C16:0) → 2-Acyl-sn-glycero-3-phosphoethanolamine (n-C16:0) + H+ + Hexadecanoate (n-C16:0) | periplasm | 3.1.1.32 | - | -
Phospholipase A2 (phosphatidate, n-C16:0) (periplasm) | H2O + 1,2-dihexadecanoyl-sn-glycerol 3-phosphate → 1-hexadecanoyl-sn-glycerol 3-phosphate + H+ + Hexadecanoate (n-C16:0) | periplasm | 3.1.1.4 | - | -
Lysophospholipase L1 (2-acylglycerophosphotidate, n-C16:0) (periplasm) | 1-hexadecanoyl-sn-glycerol 3-phosphate + H2O → Glycerol 3-phosphate + H+ + Hexadecanoate (n-C16:0) | periplasm | 3.1.1.5 | - | -
Phospholipase A2 (phosphatidate, n-C18:1) (periplasm) | H2O + 1,2-dioctadec-11-enoyl-sn-glycerol 3-phosphate → 1-octadec-11-enoyl-sn-glycerol 3-phosphate + H+ + Octadecenoate (n-C18:1) | periplasm | - | - | -
Lysophospholipase L1 (2-acylglycerophosphotidate, n-C18:1) (periplasm) | 1-octadec-11-enoyl-sn-glycerol 3-phosphate + H2O → Glycerol 3-phosphate + H+ + Octadecenoate (n-C18:1) | periplasm | - | - | -
Phospholipase A2 (phosphatidylethanolamine, n-C14:0) (periplasm) | H2O + Phosphatidylethanolamine (ditetradecanoyl, n-C14:0) → 1-Acyl-sn-glycero-3-phosphoethanolamine (n-C14:0) + H+ + Tetradecanoate (n-C14:0) | periplasm | - | - | -
Lysophospholipase L1 (2-acylglycerophosphoethanolamine, n-C14:0) (periplasm) | 1-Acyl-sn-glycero-3-phosphoethanolamine (n-C14:0) + H2O → Sn-Glycero-3-phosphoethanolamine + H+ + Tetradecanoate (n-C14:0) | periplasm | - | - | -
Phospholipase A2 (phosphatidylethanolamine, n-C18:0) (periplasm) | H2O + Phosphatidylethanolamine (dioctadecanoyl, n-C18:0) → 1-Acyl-sn-glycero-3-phosphoethanolamine (n-C18:0) + H+ + Octadecanoate (n-C18:0) | periplasm | - | - | -
Lysophospholipase L1 (2-acylglycerophosphoethanolamine, n-C18:0) (periplasm) | 1-Acyl-sn-glycero-3-phosphoethanolamine (n-C18:0) + H2O → Sn-Glycero-3-phosphoethanolamine + H+ + Octadecanoate (n-C18:0) | periplasm | - | - | -
Phospholipase A2 (phosphatidylethanolamine, n-C18:1) (periplasm) | H2O + Phosphatidylethanolamine (dioctadec-11-enoyl, n-C18:1) → 1-Acyl-sn-glycero-3-phosphoethanolamine (n-C18:1) + H+ + Octadecenoate (n-C18:1) | periplasm | - | - | -
Lysophospholipase L1 (2-acylglycerophosphoethanolamine, n-C18:1) (periplasm) | 1-Acyl-sn-glycero-3-phosphoethanolamine (n-C18:1) + H2O → Sn-Glycero-3-phosphoethanolamine + H+ + Octadecenoate (n-C18:1) | periplasm | - | - | -
Phospholipase A2 (phosphatidylglycerol, n-C16:0) (periplasm) | H2O + Phosphatidylglycerol (dihexadecanoyl, n-C16:0) → 1-Acyl-sn-glycero-3-phosphoglycerol (n-C16:0) + H+ + Hexadecanoate (n-C16:0) | periplasm | - | - | -
Lysophospholipase L1 (2-acylglycerophosphoglycerol, n-C16:0) (periplasm) | 1-Acyl-sn-glycero-3-phosphoglycerol (n-C16:0) + H2O → Glycerophosphoglycerol + H+ + Hexadecanoate (n-C16:0) | periplasm | - | - | -